EMBL GEMs Stenotrophomonas maltophilia K279a: Amino acids and related molecules
Organism: Stenotrophomonas maltophilia K279a
6 reactions and 3 genes.
The model file names no subsystems; reactions are grouped by the subsystem or pathway that their identifiers have in BiGG, VMH, KEGG or MetaCyc, so a group may be only a fragment of its pathway.

- L-Arginine + H2O → Urea + L Ornithine in the cytosol. Arginase (EC 3.5.3.1), encoded by rocF.
- Carbamoyl phosphate + L Ornithine ⇌ L-Citrulline + H+ + Phosphate in the cytosol. Ornithine carbamoyltransferase (EC 2.1.3.3), no gene assigned.
- (R)-2,3-Dihydroxy-3-methylpentanoate → H2O + R 2 Oxo 3 methylpentanoate in the cytosol. Dihydroxy acid dehydratase  2 3 dihydroxy 3 methylpentanoate, no gene assigned.
- H2O + L-Isoleucine + NAD+ ⇌ H+ + NADH + Ammonium + R 2 Oxo 3 methylpentanoate in the cytosol. Isoleucine dehydrogenase (EC 1.4.1.20, 1.4.1.9), encoded by WP_012480960.1.
- L-Glutamate + 3-(Imidazol-4-yl)-2-oxopropyl phosphate → 2-Oxoglutarate + H+ + L-Histidinol phosphate in the cytosol. Histidinol phosphate transaminase (EC 2.6.1.9), encoded by WP_012480756.1.
- CoA + NAD+ + S Methylmalonate semialdehyde → CO2 + NADH + Propanoyl-CoA in the cytosol. Methylmalonate semialdehyde dehydrogenase  acylating, no gene assigned.

Genes: rocF, WP_012480756.1, WP_012480960.1